2702.332 (emmamglass/Gardnerella_Pangenome): Phenylalanine, tyrosine and tryptophan biosynthesis
Organism: Gardnerella vaginalis
14 reactions and 13 genes.
The model file names no subsystems; reactions are grouped by the subsystem or pathway that their identifiers have in BiGG, VMH, KEGG or MetaCyc, so a group may be only a fragment of its pathway.
Identifiers like gva:HMPREF0424_0218 are KEGG genes, often of other species, which seem to stand in for this genome's matching genes.

1. Dahpsyn-Rxn.N, EC 2.5.1.54, 4.1.2.15
   Phosphoenolpyruvate + D-Erythrose4-phosphate + H2O → DAHP + Phosphate  (cytosol)
   Genes: gva:HMPREF0424_0218

2. 3-Dehydroquinate-Synthase-Rxn.D, EC 4.2.3.4
   DAHP → 5-Dehydroquinate + Phosphate  (cytosol)
   Genes: gva:HMPREF0424_0380

3. 3-DEHYDROQUINATE-DEHYDRATASE-RXN, EC 4.2.1.10
   5-Dehydroquinate ⇌ 3-Dehydroshikimate + H2O  (cytosol)
   Genes: gva:HMPREF0424_0381

4. Shikimate 5-Dehydrogenase, EC 1.1.1.25, 1.1.1.282
   NADP + Shikimate ⇌ NADPH + H+ + 3-Dehydroshikimate  (cytosol)
   Genes: gva:HMPREF0424_0911

5. (1S,2R)-1-C-(Indol-3-Yl)Glycerol 3-Phosphate D-Glyceraldehyde-3-Phosphate-Lyase, EC 4.1.2.8, 4.2.1.20
   Indoleglycerol phosphate ⇌ Glyceraldehyde3-phosphate + indol  (cytosol)
   Genes: gva:HMPREF0424_1349

6. L-Serine hydro-lyase (adding indoleglycerol-phosphate), EC 4.2.1.122, 4.2.1.20
   L-Serine + indol → L-Tryptophan + H2O  (cytosol)
   Genes: gva:HMPREF0424_1349

7. ATP:shikimate 3-phosphotransferase, EC 2.7.1.71
   Shikimate + ATP ⇌ 3-phosphoshikimate + ADP + H+  (cytosol)
   Genes: gva:HMPREF0424_0380

8. 3-Phosphoshikimate 1-Carboxyvinyltransferase, EC 2.5.1.19
   Phosphoenolpyruvate + 3-phosphoshikimate → Phosphate + 5-O--1-Carboxyvinyl-3-phosphoshikimate  (cytosol)
   Genes: gva:HMPREF0424_0622

9. Chorismate Synthase, EC 4.2.3.5
   5-O--1-Carboxyvinyl-3-phosphoshikimate → Phosphate + Chorismate  (cytosol)
   Genes: gva:HMPREF0424_0379

10. Chorismate Mutase, EC 5.4.99.5
   Chorismate → Prephenate  (cytosol)
   Genes: gva:HMPREF0424_0482 or gva:HMPREF0424_0113

11. Prephenate Dehydrogenase, EC 1.3.1.12
   Prephenate + NAD → NADH + CO2 + p-hydroxyphenylpyruvate  (cytosol)
   Genes: gva:HMPREF0424_0483

12. Prephenate Dehydratase, EC 4.2.1.51, 4.2.1.91
   H+ + Prephenate → H2O + CO2 + Phenylpyruvate  (cytosol)
   Genes: gva:HMPREF0424_0482 or bbay:A4V04_08065 or vfi:VF_1270

13. L-Arogenate hydro-lyase (decarboxylating), EC 4.2.1.51, 4.2.1.91
   Pretyrosine + H+ → H2O + CO2 + L-Phenylalanine  (cytosol)
   Genes: gva:HMPREF0424_0482 or bbay:A4V04_08065 or vfi:VF_1270

14. ANPRT, EC 2.4.2.18
   Anthranilate + PRPP → N-5-phosphoribosyl-anthranilate + PPi + H+  (cytosol)
   Genes: daa:AKL17_1428

Genes: gva:HMPREF0424_0218, gva:HMPREF0424_1349, gva:HMPREF0424_0380, gva:HMPREF0424_0483, gva:HMPREF0424_0482, bbay:A4V04_08065, vfi:VF_1270, gva:HMPREF0424_0113, gva:HMPREF0424_0381, gva:HMPREF0424_0379, daa:AKL17_1428, gva:HMPREF0424_0622, gva:HMPREF0424_0911